YK0002 (franciscozorrilla/melanie_screen_GEMs): Pyruvate metabolism
Organism: an organism or community that the file does not name
11 reactions and 12 genes.
The model file names no subsystems; reactions are grouped by the subsystem or pathway that their identifiers have in BiGG, VMH, KEGG or MetaCyc, so a group may be only a fragment of its pathway.

1. Acetaldehyde dehydrogenase (acetylating) (ACALD), EC 1.2.1.10
   Acetaldehyde + CoA + NAD+ <-> Acetyl-CoA + H+ + NADH  (cytosol)
   Genes: NZ_CP030105_1_2650

2. Phosphotransacetylase (PTAr), EC 2.3.1.8
   Acetyl-CoA + Phosphate <-> Acetyl phosphate + CoA  (cytosol)
   Genes: NZ_CP030105_1_308

3. Acetate kinase (ACKr), EC 2.7.2.15
   Acetate + ATP <-> Acetyl phosphate + ADP  (cytosol)
   Genes: NZ_CP030105_1_2934

4. Aldose reductase (acetol) (ALR3)
   Acetol + H+ + NADPH -> (S)-Propane-1,2-diol + NADP+  (cytosol)

5. Lactate racemase (LacR), EC 5.1.2.1
   L-Lactate <-> D-Lactate  (cytosol)
   Genes: NZ_CP030105_1_2756

6. D-lactate dehydrogenase (LDH_D), EC 1.1.1.28
   D-Lactate + NAD+ <-> H+ + NADH + Pyruvate  (cytosol)
   Genes: NZ_CP030105_1_1409

7. Pyruvate formate lyase (PFL), EC 2.3.1.54
   CoA + Pyruvate -> Acetyl-CoA + Formate  (cytosol)
   Genes: NZ_CP030105_1_1791 or NZ_CP030105_1_2376 or NZ_CP030105_1_2377 or (NZ_CP030105_1_1791 and NZ_CP030105_1_1793) or (NZ_CP030105_1_2376 and NZ_CP030105_1_2377)

8. Pyruvate flavodoxin oxidoreductase (PFOR), EC 1.2.7.-, 1.2.7.1
   CoA + H+ + Pyruvate + Flavodoxin (oxidized) - obsolete -> Acetyl-CoA + CO2 + Flavodoxin (reduced) - obsolete  (cytosol)
   Genes: NZ_CP030105_1_1950

9. Pyruvate synthase (POR5)
   CoA + 2 Flavodoxin semi oxidized + Pyruvate -> Acetyl-CoA + CO2 + 2 Flavodoxin reduced + H+  (cytosol)
   Genes: NZ_CP030105_1_1950

10. Pyruvate Oxidase (2) (POX2)
   H+ + H2O + 1.5 O2 + Phosphate + Pyruvate -> Acetyl phosphate + CO2 + 2 Hydrogen peroxide  (cytosol)
   Genes: NZ_CP030105_1_2583

11. Sodium transport out via ABC system (NAabcO), EC 3.6.3.15, 3.6.3.7
   ATP [cytosol] + H2O [cytosol] + Sodium [cytosol] -> ADP [cytosol] + H+ [cytosol] + Phosphate [cytosol] + Sodium [extracellular space]
   Genes: NZ_CP030105_1_1299